BA (cumbof/muODE): TYR-DEG-4HPAC
Organism: an organism or community that the file does not name
18 reactions and 1 gene.

- H2O + O2 + Tryptamine → NH3 + H2O2 + Indoleacetaldehyde in the cytosol. Tryptamine:oxygen oxidoreductase(deaminating)(flavin-containing) (EC 1.4.3.4), encoded by AP009256_1_168.
- H2O + O2 + Tyramine → NH3 + H2O2 + 4-Hydroxyphenylacetaldehyde in the cytosol. Tyramine:oxygen oxidoreductase(deaminating)(flavin-containing) (EC 1.4.3.4), encoded by AP009256_1_168.
- H2O + O2 + Aminoacetone → NH3 + H2O2 + 2-Oxopropanal in the cytosol. Aminoacetone:oxygen oxidoreductase(deaminating)(flavin-containing) (EC 1.4.3.4), encoded by AP009256_1_168.
- H2O + O2 + Arterenol → NH3 + H2O2 + 3,4-Dihydroxymandelaldehyde in the cytosol. 4-[(1R)-2-Amino-1-hydroxyethyl]-1,2-benzenediol:oxygen oxidoreductase(deaminating)(flavin-containing) (EC 1.4.3.4), encoded by AP009256_1_168.
- H2O + O2 + Phenethylamine → NH3 + H2O2 + alpha-Tolualdehyde in the cytosol. Phenethylamine:oxygen oxidoreductase (deaminating) (EC 1.4.3.4), encoded by AP009256_1_168.
- H2O + O2 + Serotonin → NH3 + H2O2 + 5-Hydroxyindoleacetaldehyde in the cytosol. 5-Hydroxytryptamine:oxygen oxidoreductase(deaminating)(flavin-containing) (EC 1.4.3.4), encoded by AP009256_1_168.
- H2O + O2 + L-Adrenaline → H2O2 + Methanamine + 3,4-Dihydroxymandelaldehyde in the cytosol. 4-[(1R)-1-Hydroxy-2-(methylamino)ethyl]-1,2-benzenediol:oxygen oxidoreductase(deaminating)(flavin-containing) (EC 1.4.3.4), encoded by AP009256_1_168.
- H2O + O2 + N-Acetylputrescine → NH3 + H2O2 + N4-Acetylaminobutanal in the cytosol. N-Acetylputrescine:oxygen oxidoreductase(deaminating)(flavin-containing) (EC 1.4.3.4), encoded by AP009256_1_168.
- H2O + O2 + Dopamine → NH3 + H2O2 + Protocatechuatealdehyde in the cytosol. 4-(2-Aminoethyl)-1,2-benzenediol:oxygen oxidoreductase(deaminating)(flavin-containing) (EC 1.4.3.4), encoded by AP009256_1_168.
- H2O + O2 + 3-Methylhistamine → NH3 + H2O2 + Methylimidazoleacetaldehyde in the cytosol. N-Methylhistamine:oxygen oxidoreductase (deaminating) (copper-containing) (EC 1.4.3.4), encoded by AP009256_1_168.
- H2O + O2 + 3-Methoxytyramine → NH3 + H2O2 + 3-Methoxy-4-hydroxyphenylacetaldehyde in the cytosol. 3-Methoxytyramine:oxygen oxidoreductase (deaminating) (copper-containing) (EC 1.4.3.4), encoded by AP009256_1_168.
- H2O + O2 + L-Normetanephrine → NH3 + H2O2 + 3-Methoxy-4-hydroxyphenylglycolaldehyde in the cytosol. L-Normetanephrine:oxygen oxidoreductase (deaminating) (copper-containing) (EC 1.4.3.4), encoded by AP009256_1_168.
- H2O + O2 + L-Metanephrine → H2O2 + Methanamine + 3-Methoxy-4-hydroxyphenylglycolaldehyde in the cytosol. L-Metanephrine:oxygen oxidoreductase (deaminating) (flavin-containing) (EC 1.4.3.4), encoded by AP009256_1_168.
- O2 + 3-Hydroxykynurenamine → NH3 + H2O2 + Quinoline-4,8-diol in the cytosol. 3-Hydroxykynurenamine:oxygen oxidoreductase(deaminating)(flavin-containing) (EC 1.4.3.4), encoded by AP009256_1_168.
- O2 + 5-Hydroxykynurenamine → NH3 + H2O2 + Quinoline-4,6-diol in the cytosol. 5-Hydroxykynurenamine:oxygen oxidoreductase(deaminating)(flavin-containing) (EC 1.4.3.4), encoded by AP009256_1_168.
- H2O + O2 + Didemethylcitalopram → NH3 + H2O2 + Citalopram aldehyde in the cytosol. didemethylcitalopram:oxygen oxidoreductase(deaminating)(flavin-containing) (EC 1.4.3.4), encoded by AP009256_1_168.
- H2O + O2 + Citalopram → H2O2 + Citalopram aldehyde + (CH3)2NH in the cytosol. Citalopram:oxygen oxidoreductase(deaminating)(flavin-containing) (EC 1.4.3.4), encoded by AP009256_1_168.
- H2O + O2 + Demethylcitalopram → H2O2 + Methanamine + Citalopram aldehyde in the cytosol. Demethylcitalopram:oxygen oxidoreductase(deaminating)(flavin-containing) (EC 1.4.3.4), encoded by AP009256_1_168.